Tropane, piperidine and pyridine alkaloid biosynthesis in Brachyspira pilosicoli P43/6/78
Subsystem of Path2Models BMID000000142618, a genome-scale metabolic model of Brachyspira pilosicoli P43/6/78. It holds 2 reactions and 2 genes.
The model assigns no subsystems; reactions are grouped by the KEGG pathway of their KEGG reaction, so a group may be only a fragment of its pathway. Arrows are two-way because the pipeline did not curate directions.

- 2-oxoglutarate + L-phenylalanine ⇌ keto-phenylpyruvate + L-glutamate in the intracellular. L-Phenylalanine:2-oxoglutarate aminotransferase (EC 2.6.1.1, 2.6.1.24, 2.6.1.42, 2.6.1.5, 2.6.1.57, 2.6.1.58, 2.6.1.60, 2.6.1.7, 2.6.1.9), encoded by BPP43_00120 or BPP43_01730.
- pyruvate + L-phenylalanine ⇌ keto-phenylpyruvate + L-alanine zwitterion in the intracellular. L-phenylalanine:pyruvate aminotransferase (EC 2.6.1.58), encoded by BPP43_00120 or BPP43_01730.

Genes: BPP43_00120, BPP43_01730